Reactions with no subsystem in Ectocarpus (part 3 of 10)
Subsystem of 16bestgem Ectocarpus sp7, a genome-scale metabolic model of Ectocarpus. It holds 1069 reactions and 4196 genes.

194. 2.7.11.30-RXN
   ATP + a [receptor protein] Ser/Thr => ADP + a [receptor protein] (L-serine/L-threonine) phosphate + H+  (cytosol)
   Genes: (Ec_05_004440_1) or (Ec_16_003030_1 and Ec_00_000380_1 and Ec_16_002990_1) or (Ec_14_000400_1) or (Ec_11_006040_1) or (Ec_12_001120_1) or (Ec_21_005790_1) or (Ec_04_001050_1) or (Ec_26_001060_1 and Ec_04_001050_1) or (Ec_21_005790_1 and Ec_11_006040_1) or (Ec_18_002250_1) or (Ec_22_003010_1 and Ec_22_003010_3) or (Ec_02_001250_1) or (Ec_11_000030_1) or (Ec_16_003030_1) or (Ec_00_000380_1 and Ec_16_002990_1) or (Ec_01_005980_2) or (Ec_16_002990_1) or (Ec_00_000380_1)

195. ATP:[3-methyl-2-oxobutanoate dehydrogenase (acetyl-transferring)] phosphotransferase (2.7.11.4-RXN)
   ATP + a branched-chain 2-keto acid dehydrogenase <=> ADP + a phosphorylated branched-chain 2-keto acid dehydrogenase  (cytosol)
   Genes: Ec_16_001550_1

196. myosin heavy chain kinase (2.7.11.7-RXN)
   a myosin heavy chain + ATP <=> a myosin-heavy chain-phosphate + ADP  (cytosol)
   Genes: (Ec_27_004690_1) or (Ec_06_003460_1) or (Ec_18_002290_1 and Ec_27_002770_1 and Ec_26_006610_1 and Ec_26_006610_2 and Ec_27_002660_1) or (Ec_26_006610_2 and Ec_26_006610_1) or (Ec_20_003950_1) or (Ec_00_003380_1)

197. 2.7.11.8-RXN
   Fas-activated serine/threonine protein + ATP <=> Fas-activated serine/threonine phosphoprotein + ADP  (cytosol)
   Genes: (Ec_05_004440_1) or (Ec_16_003030_1 and Ec_00_000380_1 and Ec_16_002990_1) or (Ec_11_006040_1) or (Ec_21_005790_1) or (Ec_04_001050_1) or (Ec_26_001060_1 and Ec_04_001050_1) or (Ec_21_005790_1 and Ec_11_006040_1) or (Ec_18_002250_1) or (Ec_16_003030_1) or (Ec_00_000380_1 and Ec_16_002990_1) or (Ec_01_005980_2) or (Ec_16_002990_1) or (Ec_00_000380_1)

198. 2.7.11.9-RXN
   Goodpasture antigen-binding protein + ATP <=> Goodpasture antigen-binding phosphoprotein + ADP  (cytosol)
   Genes: (Ec_05_004440_1) or (Ec_16_003030_1 and Ec_00_000380_1 and Ec_16_002990_1) or (Ec_11_006040_1) or (Ec_21_005790_1) or (Ec_04_001050_1) or (Ec_26_001060_1 and Ec_04_001050_1) or (Ec_21_005790_1 and Ec_11_006040_1) or (Ec_18_002250_1) or (Ec_16_003030_1) or (Ec_00_000380_1 and Ec_16_002990_1) or (Ec_01_005980_2) or (Ec_16_002990_1) or (Ec_00_000380_1)

199. 2.7.11.13-RXN (2.7.12.1-RXN)
   ATP + a [protein]-L-serine => ADP + a [protein]-O-phospho-L-serine + H+  (cytosol)
   Genes: (Ec_01_005980_1) or (Ec_26_001500_1 and Ec_01_011080_3 and Ec_01_011080_1) or (Ec_27_005760_1) or (Ec_15_000900_1 and Ec_22_002820_1) or (Ec_27_000340_1) or (Ec_02_003280_3 and Ec_02_003280_1 and Ec_02_003280_2) or (Ec_25_001970_1) or (Ec_14_005390_1) or (Ec_14_000400_1) or (Ec_11_006040_1) or (Ec_23_000610_1) or (Ec_25_003130_1) or (Ec_18_002250_1) or (Ec_26_001500_1) or (Ec_07_003570_1) or (Ec_00_008440_1) or (Ec_15_002290_1) or (Ec_11_005800_1 and Ec_11_005800_2) or (Ec_17_001180_1 and Ec_17_001180_2) or (Ec_21_000870_1) or (Ec_10_000100_2) or (Ec_16_004790_1 and Ec_16_005050_1) or (Ec_20_000540_1) or (Ec_24_001050_1) or (Ec_24_001360_4) or (Ec_01_005980_2) or (Ec_15_004900_2 and Ec_15_004900_1 and Ec_05_002560_1)

200. 2.7.11.13-RXN (2.7.12.2-RXN)
   ATP + a [mitogen-activated protein kinase]-L-threonine <=> a [mitogen-activated protein kinase] L-threonine phosphate + ADP + H+  (cytosol)
   Genes: (Ec_20_002560_1) or (Ec_20_002280_1) or (Ec_01_004940_1) or (Ec_12_001080_1) or (Ec_26_004760_1) or (Ec_12_006120_1) or (Ec_26_004760_1 and Ec_26_004770_1) or (Ec_26_004770_2 and Ec_26_004760_1 and Ec_26_004770_1) or (Ec_12_001120_1) or (Ec_00_000260_1) or (Ec_06_008830_2 and Ec_06_008830_1) or (Ec_08_002960_9 and Ec_08_002960_6 and Ec_08_002960_8 and Ec_08_002960_1 and Ec_08_002960_4 and Ec_08_002960_7 and Ec_08_002960_2 and Ec_08_002960_5 and Ec_08_002960_3) or (Ec_08_005740_1) or (Ec_09_000880_1)

201. GTP:AMP phosphotransferase (2.7.4.10-RXN)
   a nucleoside triphosphate + AMP <=> a nucleoside diphosphate + ADP  (cytosol)
   Genes: (Ec_12_002060_2 and Ec_12_002060_1) or (Ec_22_002830_1) or (Ec_11_001150_1 and Ec_11_001150_3)

202. 2.7.7.8-RXN
   a single-stranded RNA + phosphate <=> a single-stranded RNA + a nucleoside diphosphate  (cytosol)
   Genes: (Ec_28_001180_1) or (Ec_16_001470_1) or (Ec_10_002940_1 and Ec_10_002940_2) or (Ec_28_001180_1 and Ec_16_001470_1)

203. ATP pyrophosphohydrolase (NUCLEOSIDE-DIPHOSPHATASE-RXN)
   a nucleoside diphosphate + H2O => a nucleoside 5'-monophosphate + phosphate + H+  (cytosol)
   Genes: (Ec_15_000120_1) or (Ec_06_002580_1) or (Ec_18_003080_1 and Ec_18_003080_2 and Ec_18_003080_3) or (Ec_02_001970_1) or (Ec_10_003360_1) or (Ec_18_003080_1) or (Ec_16_003020_1)

204. NDP-glucose:D-fructose 2-alpha-D-glucosyltransferase (RXN-6222)
   a nucleoside diphosphate-glucose + D-fructofuranose <=> a nucleoside diphosphate + sucrose + H+  (cytosol)
   Genes: (Ec_03_003490_1) or (Ec_03_004420_1)

205. UTP:xylose-1-phosphate uridylyltransferase (2.7.7.11-RXN)
   H+ + α-D-xylose 1-phosphate + UTP <=> UDP-α-D-xylose + diphosphate  (cytosol)
   Genes: Ec_05_002180_1

206. UTP-monosaccharide-1-phosphate uridylyltransferase (2.7.7.64-RXN)
   UTP + a sugar 1-phosphate + H+ <=> diphosphate + a UDP-sugar  (cytosol)
   Genes: (Ec_05_002180_1) or (Ec_03_002030_1) or (Ec_23_002570_1) or (Ec_12_002300_1) or (Ec_00_010520_1) or (Ec_05_002180_1 and Ec_03_002030_1) or (Ec_01_009320_1)

207. UDP-sugar diphosphatase (UDPSUGARHYDRO-RXN)
   a UDP-sugar + H2O => an α-D-aldose 1-phosphate + UMP + 2 H+  (cytosol)
   Genes: Ec_26_003780_1

208. UDP-N-acetylglucosamine-lysosomal-enzyme N-acetylglucosaminephosphotransferase (2.7.8.17-RXN)
   UDP-N-acetyl-α-D-glucosamine + an α-D-Man-(1→2)-α-D-Man-(1→2)-α-D-Man-(1→3)-[α-D-Man-(1→2)-α-D-Man-(1→3)-[α-D-Man-(1→6)]-α-D-Man-(1→6)]-β-D-Man-(1→4)-β-D-GlcNAc-(1→4)-α-D-GlcNAc-L-asparaginyl-[lysosomal protein] => an α-D-GlcNAc-(phospho)-6-α-D-Man-(1→2)-α-D-Man-(1→2)-α-D-Man-(1→3)-[α-D-Man-(1→2)-α-D-Man-(1→3)-[α-D-Man-(1→6)]-α-D-Man-(1→6)]-β-D-Man-(1→4)-β-D-GlcNAc-(1→4)-α-D-GlcNAc-L-asparaginyl-[lysosomal protein] + UMP + H+  (cytosol)
   Genes: Ec_07_007020_1

209. 2-acetamido-2-deoxy-alpha-D-glucose 1-phosphodiester acetamidodeoxyglucohydrolase (3.1.4.45-RXN)
   an α-D-GlcNAc-(phospho)-6-α-D-Man-(1→2)-α-D-Man-(1→2)-α-D-Man-(1→3)-[α-D-Man-(1→2)-α-D-Man-(1→3)-[α-D-Man-(1→6)]-α-D-Man-(1→6)]-β-D-Man-(1→4)-β-D-GlcNAc-(1→4)-α-D-GlcNAc-L-asparaginyl-[lysosomal protein] + H2O => a 3-phospho-α-D-Man-(1→2)-α-D-Man-(1→2)-α-D-Man-(1→3)-[α-D-Man-(1→2)-α-D-Man-(1→3)-[α-D-Man-(1→6)]-α-D-Man-(1→6)]-β-D-Man-(1→4)-β-D-GlcNAc-(1→4)-α-D-GlcNAc-L-asparaginyl-[lysosomal protein] + N-acetyl-β-D-glucosamine + H+  (cytosol)
   Genes: Ec_04_002860_1

210. 1-Carboxyvinyl carboxyphosphonate phosphorylmutase (decarboxylating) (2.7.8.23-RXN)
   1-carboxyvinyl carboxyphosphonate + H+ <=> CO2 + 3-(hydroxyphosphinoyl)pyruvate  (cytosol)
   Genes: Ec_01_002250_1

211. ATP:alpha-glucan, water phosphotransferase (2.7.9.4-RXN)
   an α-D-glucan + H2O + ATP => [6-O-phospho-α-glucan] + AMP + phosphate + 2 H+  (cytosol)
   Genes: (Ec_04_002760_1) or (Ec_02_004100_1) or (Ec_05_006300_1) or (Ec_04_004530_1 and Ec_04_004560_1)

212. acylglycerol lipase (3.1.1.23-RXN)
   a 1-acyl-sn-glycerol + H2O => glycerol + a fatty acid + H+  (cytosol)
   Genes: (Ec_22_001470_1 and Ec_27_001590_2 and Ec_27_001590_1) or (Ec_01_002180_1) or (Ec_26_001930_1 and Ec_19_002230_1) or (Ec_23_002030_1) or (Ec_19_002710_1) or (Ec_09_003270_1 and Ec_09_003270_2) or (Ec_05_003390_1) or (Ec_27_004830_1)

213. 1-alkyl-2-acetyl-sn-glycero-3-phosphocholine acetohydrolase (3.1.1.47-RXN)
   H2O + a 2-acetyl-1-alkyl-sn-glycero-3-phosphocholine => acetate + a 1-alkyl-2-lyso-sn-glycero-3-phosphocholine + H+  (cytosol)
   Genes: (Ec_12_002000_1 and Ec_00_000590_1) or (Ec_07_002430_1 and Ec_07_002440_1) or (Ec_12_002000_1) or (Ec_07_002430_1) or (Ec_07_002440_1) or (Ec_09_003670_1) or (Ec_10_000590_1) or (Ec_11_002360_1)

214. 4-Methylumbelliferyl-acetate acylhydrolase (3.1.1.56-RXN)
   4-methylumbelliferyl acetate + H2O => H+ + acetate + 4-methylumbelliferone  (cytosol)
   Genes: (Ec_12_006850_1) or (Ec_22_002610_1)

215. Exoribonuclease II (3.1.13.1-RXN)
   RNase II degradation substrate mRNA + H2O => a nucleoside 5'-monophosphate  (cytosol)
   Genes: Ec_04_005440_1 and Ec_04_005440_2

216. 2',3'-exoribonuclease (3.1.13.4-RXN)
   a mRNA with poly(A) tail + H2O => an mRNA + AMP  (cytosol)
   Genes: (Ec_01_005930_1) or (Ec_01_004890_1) or (Ec_19_003320_1 and Ec_19_003320_2) or (Ec_20_001590_2 and Ec_20_001590_1) or (Ec_09_004550_2 and Ec_09_004550_1 and Ec_09_004550_3) or (Ec_27_006790_1) or (Ec_26_003210_1) or (Ec_01_011770_1) or (Ec_26_004210_1) or (Ec_05_006700_3 and Ec_05_006700_1) or (Ec_00_006810_1) or (Ec_28_000160_1) or (Ec_04_003770_1) or (Ec_26_003120_1) or (Ec_27_006850_1 and Ec_27_006790_1) or (Ec_19_003380_1) or (Ec_23_000260_1) or (Ec_12_005460_1) or (Ec_02_005020_1) or (Ec_06_000170_1) or (Ec_16_001180_1) or (Ec_09_004550_2 and Ec_09_004550_3) or (Ec_28_003850_1 and Ec_02_003840_1) or (Ec_27_006850_1) or (Ec_00_006810_1 and Ec_19_003380_1)

217. palmitoyl-(protein) hydrolase (3.1.2.22-RXN)
   a palmitoylated protein + H2O => palmitate + a protein  (cytosol)
   Genes: (Ec_04_001210_1) or (Ec_27_004830_1) or (Ec_05_002060_2 and Ec_05_002060_1)

218. 3.4.21.92-RXN (3.4.21.102-RXN)
   a protein + H2O => 2 a peptide + 2 H+  (cytosol)
   Genes: (Ec_27_002030_1) or (Ec_27_002020_3) or (Ec_09_004350_1) or (Ec_27_002020_1 and Ec_27_002020_2) or (Ec_11_003480_1) or (Ec_11_005250_1) or (Ec_14_005000_1) or (Ec_10_000680_1) or (Ec_27_002020_3 and Ec_27_002030_1) or (Ec_06_005000_1) or (Ec_28_001710_1) or (Ec_12_001170_1 and Ec_12_001150_1)

219. RXN-14998
   a complement C5 precursor + H2O <=> a complement 5 α chain + a peptide  (cytosol)
   Genes: (Ec_12_004870_1) or (Ec_02_005830_1) or (Ec_17_001860_1 and Ec_17_001790_2 and Ec_17_001760_2 and Ec_17_001790_1 and Ec_17_001760_1) or (Ec_17_001890_1 and Ec_17_001890_2 and Ec_17_001890_3) or (Ec_05_002240_1) or (Ec_19_002050_1 and Ec_19_002050_2 and Ec_04_003580_1) or (Ec_28_000300_1) or (Ec_17_001790_2 and Ec_17_001790_1 and Ec_17_001860_1)

220. C3 convertase (3.4.21.47-RXN)
   H2O + a complement 5 α chain => a C5a anaphylatoxin + a complement C5 α' chain  (cytosol)
   Genes: Ec_20_001950_1

221. 3.4.21.92-RXN (3.4.21.107-RXN)
   H2O + a protein => 2 a peptide + 2 H+  (cytosol)
   Genes: (Ec_27_004960_1) or (Ec_06_007260_1)

222. 3.4.21.92-RXN (3.4.21.108-RXN)
   H2O + a protein => 2 a peptide  (cytosol)
   Genes: Ec_17_003250_1 and Ec_00_006530_1 and Ec_12_005910_1 and Ec_17_003250_2

223. 3.4.21.92-RXN (3.4.21.112-RXN)
   H2O + a protein => 2 a peptide + 2 H+  (cytosol)
   Genes: (Ec_16_004910_1) or (Ec_13_004200_2 and Ec_13_004200_1) or (Ec_13_004200_1)

224. 3.4.21.92-RXN (3.4.21.26-RXN)
   a protein + H2O => 2 a peptide + 2 H+  (cytosol)
   Genes: Ec_18_001210_1

225. 3.4.21.92-RXN (3.4.21.50-RXN)
   a protein + H2O => 2 a peptide + 2 H+  (cytosol)
   Genes: Ec_12_006290_3 and Ec_12_006290_1

226. 3.4.21.92-RXN (3.4.21.53-RXN)
   a protein + H2O => 2 a peptide + 2 H+  (cytosol)
   Genes: (Ec_24_003200_1) or (Ec_01_005200_1) or (Ec_06_002640_1) or (Ec_11_002720_2 and Ec_11_002720_1) or (Ec_26_006120_1)

227. 3.4.21.92-RXN (3.4.21.61-RXN)
   H2O + a protein => 2 a peptide + 2 H+  (cytosol)
   Genes: (Ec_12_004870_1) or (Ec_02_005830_1) or (Ec_17_001860_1 and Ec_17_001790_2 and Ec_17_001760_2 and Ec_17_001790_1 and Ec_17_001760_1) or (Ec_17_001890_1 and Ec_17_001890_2 and Ec_17_001890_3) or (Ec_05_002240_1) or (Ec_19_002050_1 and Ec_19_002050_2 and Ec_04_003580_1) or (Ec_28_000300_1) or (Ec_17_001790_2 and Ec_17_001790_1 and Ec_17_001860_1)

228. 3.4.21.92-RXN (3.4.21.66-RXN)
   a protein + H2O => 2 a peptide + 2 H+  (cytosol)
   Genes: Ec_12_006820_1 and Ec_01_000650_1

229. 3.4.21.92-RXN
   a protein + ATP + 2 H2O => 2 a peptide + ADP + phosphate + 3 H+  (cytosol)
   Genes: (Ec_25_000010_1 and Ec_25_000010_3) or (Ec_01_004640_1) or (Ec_sdr_f_000080_1 and Ec_13_001830_1) or (Ec_07_005420_1) or (Ec_10_003920_1) or (Ec_01_010610_3 and Ec_01_010610_2 and Ec_01_010610_1) or (Ec_19_000460_1) or (Ec_01_004870_1) or (Ec_01_010610_1) or (Ec_01_010610_3 and Ec_01_010610_2) or (Ec_sdr_f_000080_1) or (Ec_13_001830_1) or (Ec_14_000420_1) or (Ec_02_005730_2 and Ec_02_005730_1)

230. 3.4.21.92-RXN (3.4.22.1-RXN)
   a protein + H2O => 2 a peptide + 2 H+  (cytosol)
   Genes: (Ec_10_004190_2 and Ec_10_004190_1) or (Ec_17_004090_1) or (Ec_00_007540_1 and Ec_00_011460_1) or (Ec_00_007540_1) or (Ec_06_006050_1) or (Ec_13_000990_1 and Ec_03_002460_1) or (Ec_01_006960_1)

231. 3.4.21.92-RXN (3.4.22.15-RXN)
   a protein + H2O => 2 H+ + 2 a peptide  (cytosol)
   Genes: (Ec_14_001100_1) or (Ec_23_001100_1) or (Ec_27_000190_1) or (Ec_18_001990_1) or (Ec_27_000190_1 and Ec_14_001100_1) or (Ec_23_001100_1 and Ec_18_001990_1) or (Ec_10_003820_1) or (Ec_13_000990_1 and Ec_03_002460_1) or (Ec_01_006960_1) or (Ec_17_004090_1)

232. 3.4.21.92-RXN (3.4.22.16-RXN)
   H2O + a protein => 2 a peptide + 2 H+  (cytosol)
   Genes: (Ec_01_006960_1) or (Ec_03_004030_1) or (Ec_10_003820_1) or (Ec_13_000990_1 and Ec_03_002460_1) or (Ec_27_000190_1 and Ec_14_001100_1) or (Ec_17_004090_1)

233. 3.4.21.92-RXN (3.4.22.34-RXN)
   H2O + a protein => 2 a peptide + 2 H+  (cytosol)
   Genes: (Ec_26_005320_2 and Ec_26_005320_1) or (Ec_08_006080_1) or (Ec_18_001600_1)

234. 3.4.21.92-RXN (3.4.22.41-RXN)
   a protein + H2O => 2 a peptide + 2 H+  (cytosol)
   Genes: Ec_00_008060_1

235. 3.4.21.92-RXN (3.4.23.1-RXN)
   H2O + a protein => 2 a peptide + 2 H+  (cytosol)
   Genes: (Ec_00_009120_1) or (Ec_14_006250_1) or (Ec_06_001250_1) or (Ec_14_006250_1 and Ec_00_009120_1) or (Ec_25_002670_1)

236. 3.4.21.92-RXN (3.4.23.25-RXN)
   H2O + a protein => 2 a peptide + 2 H+  (cytosol)
   Genes: Ec_22_000090_1

237. 3.4.21.92-RXN (3.4.23.34-RXN)
   a protein + H2O => 2 a peptide + 2 H+  (cytosol)
   Genes: (Ec_22_003530_2 and Ec_22_003530_1) or (Ec_26_001770_1) or (Ec_22_000090_1)

238. 3.4.21.92-RXN (3.4.23.40-RXN)
   a protein + H2O => 2 a peptide + 2 H+  (cytosol)
   Genes: (Ec_00_009120_1) or (Ec_14_006250_1) or (Ec_14_006250_1 and Ec_00_009120_1)

239. 3.4.21.92-RXN (3.4.23.5-RXN)
   H2O + a protein => 2 a peptide + 2 H+  (cytosol)
   Genes: (Ec_22_000090_1) or (Ec_00_009120_1) or (Ec_22_003530_2 and Ec_22_003530_1) or (Ec_25_002670_1) or (Ec_14_006250_1) or (Ec_14_006250_1 and Ec_00_009120_1)

240. 3.4.21.92-RXN (3.4.24.15-RXN)
   a protein + H2O => 2 a peptide + 2 H+  (cytosol)
   Genes: (Ec_20_002090_2 and Ec_20_002090_3 and Ec_20_002090_1) or (Ec_20_002090_4) or (Ec_02_004960_1)

241. 3.4.21.92-RXN (3.4.24.37-RXN)
   H2O + a protein => 2 a peptide + 2 H+  (cytosol)
   Genes: (Ec_20_002090_2 and Ec_20_002090_3 and Ec_20_002090_1) or (Ec_20_002090_4) or (Ec_02_004960_1)

242. 3.4.21.92-RXN (3.4.24.40-RXN)
   H2O + a protein => 2 H+ + 2 a peptide  (cytosol)
   Genes: (Ec_26_005190_1) or (Ec_01_000650_1) or (Ec_12_006820_1 and Ec_01_000650_1)

243. 3.4.21.92-RXN (3.4.24.61-RXN)
   H2O + a protein => 2 a peptide + 2 H+  (cytosol)
   Genes: Ec_06_008100_2 and Ec_06_008100_1

244. 3.4.21.92-RXN (3.4.25.1-RXN)
   H2O + a protein => 2 a peptide + 2 H+  (cytosol)
   Genes: (Ec_12_002115_1 and Ec_21_006230_1) or (Ec_26_002800_1) or (Ec_25_000980_1) or (Ec_06_008110_1) or (Ec_13_002300_2 and Ec_13_002300_3 and Ec_13_002300_4 and Ec_13_002300_1) or (Ec_15_004060_2 and Ec_15_004060_1) or (Ec_10_002750_1) or (Ec_15_001270_1) or (Ec_02_003440_1) or (Ec_16_002070_1) or (Ec_11_004720_1) or (Ec_01_002900_1) or (Ec_16_000630_1) or (Ec_27_006930_1) or (Ec_08_002100_1) or (Ec_08_004350_1) or (Ec_18_004030_1) or (Ec_21_006230_1) or (Ec_12_000030_2 and Ec_12_000030_1) or (Ec_07_005450_1) or (Ec_12_002110_1) or (Ec_01_009140_1) or (Ec_01_009560_1) or (Ec_07_007040_1) or (Ec_11_003240_1) or (Ec_06_008110_1 and Ec_07_007040_1) or (Ec_02_003440_1 and Ec_27_006930_1) or (Ec_06_001170_1) or (Ec_12_006690_1) or (Ec_10_001570_1) or (Ec_11_005740_1) or (Ec_09_004580_1) or (Ec_15_004060_1) or (Ec_12_002115_1) or (Ec_27_003410_1) or (Ec_21_005760_1) or (Ec_21_004640_1) or (Ec_11_004900_1) or (Ec_01_005710_1 and Ec_01_005705_1)

245. 3.6.4.7-RXN
   a protein [cytosol] + ATP [cytosol] + H2O [cytosol] => a protein [extracellular] + ADP [cytosol] + phosphate [cytosol] + H+ [cytosol]
   Genes: Ec_11_006120_1

246. proteasome-activating (3.6.4.8-RXN)
   ATP + H2O + a protein => ADP + phosphate + H+ + an unfolded protein  (cytosol)
   Genes: (Ec_26_000370_1) or (Ec_19_005150_1) or (Ec_11_005740_1) or (Ec_25_002310_1) or (Ec_20_000710_1)

247. ATP phosphohydrolase (protein-secreting) (RXN0-1061)
   an unfolded protein + ATP + H2O => a protein + ADP + phosphate + H+  (cytosol)
   Genes: (Ec_17_003200_1 and Ec_17_003340_1 and Ec_17_003870_1 and Ec_17_003340_2 and Ec_26_005310_1) or (Ec_10_004830_1) or (Ec_16_004670_1) or (Ec_27_004240_1) or (Ec_20_003770_1) or (Ec_24_002930_1) or (Ec_02_006380_1 and Ec_01_006590_1) or (Ec_17_003340_2) or (Ec_10_000550_1) or (Ec_18_001040_1) or (Ec_12_001560_1) or (Ec_15_003030_1) or (Ec_07_002990_1)

248. L-arginyl-tRNA:protein arginyltransferase (ARGINYLTRANSFERASE-RXN)
   an L-arginyl-[tRNAArg] + a protein => a tRNAArg + an N-terminal arginyl-[protein]  (cytosol)
   Genes: Ec_10_001500_1 and Ec_10_001500_2

249. ATP-dependent HslV-HslU proteinase (RXN-11136)
   a protein + ATP + H2O => 2 a peptide + ADP + phosphate  (cytosol)
   Genes: Ec_08_005470_1

250. 3.4.21.92-RXN (RXN-11694)
   H2O + a protein => 2 a peptide + 2 H+  (cytosol)
   Genes: Ec_05_005580_1

251. RXN-20761
   H2O [cytosol] + a protein [cytosol] + ATP [cytosol] => ADP [cytosol] + a protein [extracellular] + phosphate [cytosol] + H+ [cytosol]
   Genes: (Ec_23_002050_1) or (Ec_24_001900_1) or (Ec_26_001640_1) or (Ec_06_009580_1)

252. RXN0-3221
   a protein + H2O => 2 a peptide + 2 H+  (cytosol)
   Genes: (Ec_06_010820_1 and Ec_06_010810_1 and Ec_06_010790_1) or (Ec_27_004290_1) or (Ec_06_008050_1) or (Ec_11_003070_1) or (Ec_25_001430_1)

253. 3.4.11.2-RXN (RXN0-5195)
   a protein + H2O => 2 a peptide + 2 H+  (cytosol)
   Genes: (Ec_06_004610_2) or (Ec_06_004610_1)

254. acyl-[acyl-carrier-protein] synthetase  (n-C16:0) (RXN-13267)
   palmitate + a soluble [acyl-carrier protein] + ATP => a palmitoyl-[acp] + AMP + diphosphate  (cytosol)
   Genes: Ec_02_006430_1

255. crossover junction endodeoxyribonuclease (3.1.22.4-RXN)
   DNA combined with exogenous DNA to form a recombinational junction + H2O => resolution of recombinational junction formation of two intact strands  (cytosol)
   Genes: (Ec_22_003630_1) or (Ec_11_006130_1) or (Ec_15_004400_1) or (Ec_10_003520_1 and Ec_10_003520_2) or (Ec_12_000160_1) or (Ec_10_006250_1) or (Ec_01_001510_1 and Ec_01_001510_2) or (Ec_01_005910_1)

256. 3 tRNase (3.1.26.11-RXN)
   a tRNA precursor + H2O => mature tRNA + a single-stranded oligoribonucleotide  (cytosol)
   Genes: (Ec_06_002580_1) or (Ec_05_005770_1) or (Ec_10_004330_1 and Ec_10_004335_1) or (Ec_01_000820_1) or (Ec_17_002460_1) or (Ec_27_005090_1) or (Ec_25_003720_1 and Ec_25_003720_2) or (Ec_10_004335_1) or (Ec_01_011790_1 and Ec_01_011790_2) or (Ec_10_004330_1)

257. RNase E (3.1.26.12-RXN)
   RNase E degradation substrate mRNA + H2O => an mRNA fragment  (cytosol)
   Genes: (Ec_17_001450_1) or (Ec_12_000750_1)

258. RNase III (3.1.26.3-RXN)
   RNase III mRNA processing substrate + 2 H2O => RNase III processing product mRNA + 2 an mRNA fragment  (cytosol)
   Genes: (Ec_27_000210_1) or (Ec_00_003490_1) or (Ec_27_000200_1) or (Ec_27_000200_1 and Ec_27_000210_1 and Ec_27_000220_1) or (Ec_27_000220_1) or (Ec_16_000030_1) or (Ec_02_005870_1) or (Ec_09_003130_1 and Ec_09_003090_1) or (Ec_27_000200_1 and Ec_27_000220_1)

259. RNA*DNA hybrid ribonucleotidohydrolase (3.1.26.4-RXN)
   a RNA-DNA hybrid + H2O => DNA + a nucleoside 5'-monophosphate  (cytosol)
   Genes: (Ec_12_000610_1) or (Ec_01_010140_1) or (Ec_12_008010_1) or (Ec_10_005410_4 and Ec_10_005410_5 and Ec_10_005410_6 and Ec_10_005410_1 and Ec_10_005410_3) or (Ec_01_007370_1) or (Ec_17_003740_1) or (Ec_28_003330_2 and Ec_28_003325_1) or (Ec_06_005880_1) or (Ec_12_006060_1) or (Ec_25_002560_1) or (Ec_20_005090_2) or (Ec_22_003570_1) or (Ec_06_003650_2 and Ec_06_003650_1) or (Ec_01_002770_1 and Ec_01_002770_3)

260. 5-(Methylthio)-2,3-dioxopentyl-phosphate phosphohydrolase (3.1.3.77-RXN)
   5-(methylsulfanyl)-2,3-dioxopentyl 1-phosphate + H2O => H+ + 1,2-dihydroxy-5-(methylsulfanyl)pent-1-en-3-one + phosphate  (cytosol)
   Genes: Ec_28_001790_1 and Ec_28_001790_2

261. Staphylococcus aureus nuclease (3.1.31.1-RXN)
   a generic polynucleotide substrate + H2O => a 3' phosphooligonucleotide RNA + a nucleoside 3'-monophosphate  (cytosol)
   Genes: (Ec_25_000320_3 and Ec_25_000320_1 and Ec_25_000320_2) or (Ec_02_005280_3 and Ec_02_005280_2 and Ec_02_005260_2 and Ec_02_005280_5 and Ec_02_005420_3 and Ec_02_005260_1 and Ec_02_005270_1 and Ec_02_005280_6 and Ec_02_005280_8 and Ec_02_005420_2 and Ec_02_005420_1 and Ec_02_005280_1 and Ec_02_005280_4 and Ec_02_005280_7) or (Ec_10_002610_1)

262. 1-phosphatidyl-1D-myo-inositol 1,2-diacyl-sn-glycerol-lyase (1D-myo-inositol-1,2-cyclic-phosphate-forming) (3.1.4.10-RXN)
   a 1-phosphatidyl-1D-myo-inositol => a 1,2-diacyl-sn-glycerol + D-myo-inositol 1,2-cyclic phosphate  (cytosol)
   Genes: (Ec_26_003950_1) or (Ec_06_004580_1)

263. Adenosine 3',5'-phosphate 5'-nucleotidohydrolase (3.1.4.17-RXN)
   a nucleoside cyclic 3',5'-monophosphate + H2O => a nucleoside 5'-monophosphate + H+  (cytosol)
   Genes: (Ec_20_002540_1) or (Ec_20_000300_1) or (Ec_08_005570_2 and Ec_08_005570_1) or (Ec_28_003520_1) or (Ec_20_001730_1) or (Ec_00_004330_1 and Ec_00_004330_2) or (Ec_20_000300_1 and Ec_28_003520_1) or (Ec_08_005570_2) or (Ec_00_004330_1) or (Ec_12_001640_1) or (Ec_00_004330_2) or (Ec_08_005570_1) or (Ec_26_000330_1) or (Ec_27_003740_1) or (Ec_14_005050_1) or (Ec_02_003910_1)

264. 1-alkyl-sn-glycero-3-phosphoethanolamine ethanolaminehydrolase (3.1.4.39-RXN)
   a 1-alkyl-2-lyso-sn-glycero-3-phosphoethanolamine + H2O => ethanolamine + a 1-alkyl-sn-glycerol 3-phosphate + H+  (cytosol)
   Genes: Ec_16_001710_1

265. N-acetyl-D-galactosamine-4-sulfate 4-sulfohydrolase (3.1.6.12-RXN)
   H2O + a [chondroitin-sulfate] containing 4-O-sulfo-N-acetylgalactosamine => a [chondroitin] containing N-acetyl-galactosamine + sulfate + H+  (cytosol)
   Genes: (Ec_03_005320_1) or (Ec_26_004450_1) or (Ec_12_005210_2 and Ec_12_000310_1 and Ec_12_005210_1) or (Ec_12_002050_1) or (Ec_16_001950_2 and Ec_06_009170_2) or (Ec_03_005320_1 and Ec_12_005210_1 and Ec_12_005210_2 and Ec_12_000310_1 and Ec_03_005200_1 and Ec_26_004450_1)

266. 2-acetamido-2-deoxy-D-glucose 6-sulfate sulfatase (3.1.6.14-RXN)
   [heparan sulfate]-α-N-acetyl-D-glucosamine 6-O-sulfate + H2O => a [heparan sulfate]-N-acetyl-α-D-glucosamine + sulfate + H+  (cytosol)
   Genes: Ec_24_003440_1

267. 1,6-alpha-D-mannan mannanohydrolase (3.2.1.101-RXN)
   an unbranched α-(1,6)-D-mannan + H2O => 2 a 1,6-α-D-mannosyloligosaccharide  (cytosol)
   Genes: (Ec_06_004540_1) or (Ec_27_005090_1)

268. 3.2.1.23-RXN
   a β-D-galactoside + H2O => a non galactosylated galactose acceptor + Galactose  (cytosol)
   Genes: (Ec_12_006290_3 and Ec_12_006290_1) or (Ec_03_003920_1) or (Ec_12_007000_1 and Ec_12_007000_2) or (Ec_06_001410_1) or (Ec_07_005240_1) or (Ec_07_001850_3) or (Ec_00_001250_1) or (Ec_12_006290_1) or (Ec_12_007000_2) or (Ec_12_007000_1) or (Ec_00_001260_1)

269. D-Galactose:oxygen 6-oxidoreductase (GALACTOSE-OXIDASE-RXN)
   Galactose + dioxygen => D-galacto-hexodialdose + hydrogen peroxide  (cytosol)
   Genes: (Ec_13_003060_2 and Ec_13_003060_1 and Ec_13_003170_1 and Ec_13_003060_3 and Ec_00_007780_1 and Ec_13_003180_1) or (Ec_13_003090_1) or (Ec_00_010210_1 and Ec_01_000900_1 and Ec_01_000910_1 and Ec_12_000110_1 and Ec_00_009710_1 and Ec_00_009650_1) or (Ec_09_000520_1 and Ec_09_000520_2) or (Ec_01_012300_1) or (Ec_00_007250_1) or (Ec_00_007780_1) or (Ec_22_002210_2) or (Ec_22_002220_1) or (Ec_13_003060_1) or (Ec_22_002210_1 and Ec_22_002210_2) or (Ec_22_003140_1 and Ec_22_003140_3 and Ec_22_003140_2) or (Ec_09_002600_1 and Ec_00_002540_1 and Ec_00_008840_1) or (Ec_22_003140_3 and Ec_22_002210_2 and Ec_22_002210_1 and Ec_22_003140_2 and Ec_22_003140_1) or (Ec_13_003110_1) or (Ec_17_002750_1) or (Ec_13_003120_1) or (Ec_12_008150_1) or (Ec_21_000960_1) or (Ec_03_002080_1) or (Ec_18_003170_3 and Ec_18_003170_2 and Ec_18_003170_1) or (Ec_09_001240_1) or (Ec_00_008820_1) or (Ec_09_000570_1)

270. RXN-14409
   aldehydo-D-galactose <=> Galactose  (cytosol)

271. beta-D-mannosidase (3.2.1.25-RXN)
   a β-D-mannoside + H2O => β-D-mannopyranose + a non glycosylated sugar acceptor  (cytosol)
   Genes: (Ec_13_001650_1) or (Ec_10_000880_1) or (Ec_06_009090_1) or (Ec_06_009090_1 and Ec_06_008910_1)

272. 3.2.1.35-RXN
   hyaluronan + H2O => hyaluronate  (cytosol)
   Genes: Ec_19_003510_1

273. alpha-galactosidase (3.2.1.47-RXN)
   a globotriosylceramide + H2O => a lactosylceramide + Galactose  (cytosol)
   Genes: (Ec_26_006290_1 and Ec_26_006290_2) or (Ec_17_000840_1) or (Ec_17_000840_1 and Ec_26_006290_1 and Ec_26_006290_2) or (Ec_26_006290_1) or (Ec_26_006290_2)

274. 1,3-(1,3,1,4)-beta-D-glucan 3(4)-glucanohydrolase (3.2.1.6-RXN)
   a β-D-glucan with a C3-substituted glucose + H2O => 2 a β-D glucan  (cytosol)
   Genes: (Ec_27_000710_1) or (Ec_08_004960_1) or (Ec_14_004220_1) or (Ec_13_003840_1) or (Ec_11_000670_1) or (Ec_11_002410_1 and Ec_26_006670_1 and Ec_11_006310_1) or (Ec_10_002510_1) or (Ec_27_000710_1 and Ec_10_002510_1 and Ec_14_004220_1 and Ec_11_000670_1 and Ec_13_003840_1)

275. N,N'-diacetylchitobiosyl beta-N-acetylglucosaminidase (3.2.1.96-RXN)
   a glycopeptide-D-mannosyl-N4-(N-acetyl-D-glucosaminyl)2-asparagine + H2O => N-acetyl-D-glucosamine-asparagine + a glycopeptide-D-mannosyl-N4-N-acetyl-D-glucosamine  (cytosol)
   Genes: Ec_10_005260_1

276. 3-methyladenine DNA glycosylase II (3.2.2.21-RXN)
   an alkylated DNA + H2O => a DNA containing an apurinic/apyrimidinic site + an alkylated nucleobase  (cytosol)
   Genes: (Ec_15_000760_3 and Ec_15_000760_1) or (Ec_02_005280_3 and Ec_02_005280_2 and Ec_02_005260_2 and Ec_02_005280_5 and Ec_02_005420_3 and Ec_02_005260_1 and Ec_02_005270_1 and Ec_02_005280_6 and Ec_02_005280_8 and Ec_02_005420_2 and Ec_02_005420_1 and Ec_02_005280_1 and Ec_02_005280_4 and Ec_02_005280_7)

277. 2,6-diamino-4-hydroxy-5(N-methyl)formamidopyrimidine-DNA glycosylase (3.2.2.23-RXN)
   a ring-opened 7-methylguanine in DNA + H2O => 2,6-diamino-4-hydroxy-5-(N-methyl)formamidopyrimidine + a 5'-phospho-[DNA] + a [DNA]-nucleotide-3'-phosphate + 4-oxo-2-pentenal + 2 H+  (cytosol)
   Genes: (Ec_20_000660_1) or (Ec_01_006350_1) or (Ec_16_004990_1) or (Ec_10_001190_1)

278. cis-stilbene-oxide hydrolase (3.3.2.9-RXN)
   cis-stilbene oxide + H2O => (1R,2R)-1,2-diphenylethane-1,2-diol  (cytosol)
   Genes: (Ec_12_004470_1 and Ec_12_004470_2) or (Ec_12_004470_3) or (Ec_06_008060_1) or (Ec_12_004500_1) or (Ec_18_003320_1)

279. 3.4.11.1-RXN
   a peptide with an N-terminal Xaa-L-proline + H2O => a proteinogenic amino acid + a peptide with an N-terminal L-proline + H+  (cytosol)
   Genes: (Ec_02_006310_1) or (Ec_01_004290_1) or (Ec_23_001830_1) or (Ec_03_003660_1) or (Ec_06_008580_1) or (Ec_08_002350_1) or (Ec_03_001620_1) or (Ec_14_002210_1 and Ec_25_001880_1) or (Ec_01_004280_1)

280. L-ornithine 5-aminotransferase (ORNITHINE--OXO-ACID-AMINOTRANSFERASE-RXN)
   L-ornithine + a 2-oxo carboxylate <=> a proteinogenic amino acid + L-glutamate-5-semialdehyde  (cytosol)
   Genes: (Ec_21_003730_1) or (Ec_14_006580_1)

281. Pro-X aminopeptidase (3.4.11.5-RXN)
   a peptide with an N-terminal L-proline + H2O => L-proline + a peptide  (cytosol)
   Genes: (Ec_23_001670_1) or (Ec_18_003100_1) or (Ec_23_001610_1 and Ec_23_001670_1) or (Ec_23_001610_1 and Ec_23_001670_1 and Ec_23_001530_1) or (Ec_23_001610_1)

282. L-methionine aminopeptidase (3.4.11.18-RXN)
   a peptide with an N-terminal L-methionine + H2O => a peptide + L-methionine  (cytosol)
   Genes: (Ec_20_001930_1) or (Ec_01_006110_1) or (Ec_07_001830_1) or (Ec_27_005340_1 and Ec_27_005350_1) or (Ec_04_004530_1 and Ec_04_004560_1) or (Ec_04_004560_1) or (Ec_04_004530_1)

283. D-aminopeptidase (3.4.11.19-RXN)
   a peptide with an N-terminal D-amino acid + H2O => a peptide + a D-amino acid  (cytosol)
   Genes: Ec_19_004740_1

284. 3.4.11.2-RXN
   a peptide with an N-terminal L-alanine + H2O => L-alanine + a peptide  (cytosol)
   Genes: (Ec_27_004960_1) or (Ec_09_003180_1) or (Ec_27_001510_1)

285. 3.4.21.92-RXN (3.4.11.21-RXN)
   a peptide with an N-terminal L-aspartate + H2O => L-aspartate + a peptide  (cytosol)
   Genes: (Ec_16_002630_1 and Ec_16_002630_2) or (Ec_06_009490_1) or (Ec_16_002630_2) or (Ec_16_002630_1)

286. Acetyl-CoA:L-aspartate N-acetyltransferase (ASPARTATE-N-ACETYLTRANSFERASE-RXN)
   L-aspartate + acetyl-CoA => N-acetyl-L-aspartate + CoA + H+  (cytosol)
   Genes: Ec_25_000010_1 and Ec_25_000010_3

287. 3.4.11.1-RXN (3.4.11.9-RXN)
   a peptide with an N-terminal Xaa-L-proline + H2O => a proteinogenic amino acid + a peptide with an N-terminal L-proline + H+  (cytosol)
   Genes: (Ec_01_004290_1) or (Ec_03_003660_1) or (Ec_08_002350_1) or (Ec_23_001830_1) or (Ec_06_008580_1) or (Ec_01_004280_1)

288. X-Pro dipeptidase (3.4.13.9-RXN)
   a dipeptide with a C-terminal L-proline + H2O => a proteinogenic amino acid + L-proline  (cytosol)
   Genes: (Ec_26_000890_2 and Ec_26_000900_1) or (Ec_26_000890_1 and Ec_26_000890_2 and Ec_26_000900_1) or (Ec_09_002320_1 and Ec_09_002320_2) or (Ec_26_000890_1)

289. dipeptidyl-peptidase (3.4.14.1-RXN)
   a dipeptidyl-peptidase I substrate + H2O => a dipeptide + a peptide + 2 H+  (cytosol)
   Genes: (Ec_23_001950_1) or (Ec_02_005880_1) or (Ec_05_005410_1) or (Ec_22_000110_3 and Ec_22_000110_1 and Ec_22_000110_2) or (Ec_01_008560_1) or (Ec_03_003170_1) or (Ec_26_000890_1 and Ec_26_000890_2 and Ec_26_000900_1)

290. MDP (3.4.13.19-RXN)
   H2O + a dipeptide => 2 a proteinogenic amino acid  (cytosol)
   Genes: Ec_24_001920_1

291. TPP (3.4.14.10-RXN)
   a tripeptidyl-peptidase II substrate + H2O => a tripeptide + a peptide + 2 H+  (cytosol)
   Genes: (Ec_13_001370_1) or (Ec_13_001680_1) or (Ec_13_001380_1 and Ec_13_001380_3) or (Ec_26_004450_1) or (Ec_03_005250_3 and Ec_03_005250_1) or (Ec_03_005320_1) or (Ec_13_001210_2 and Ec_13_001210_1) or (Ec_03_005200_1) or (Ec_06_009450_1) or (Ec_17_002940_1) or (Ec_12_005210_2 and Ec_12_005210_1) or (Ec_05_003080_1 and Ec_05_003080_2) or (Ec_03_005310_1) or (Ec_17_002930_1 and Ec_17_002860_1) or (Ec_12_000310_1) or (Ec_17_002870_1) or (Ec_16_001950_2 and Ec_06_009170_2) or (Ec_12_005210_2 and Ec_12_000310_1 and Ec_12_005210_1) or (Ec_17_002870_1 and Ec_17_002910_1) or (Ec_03_005250_1 and Ec_03_005250_3 and Ec_06_009450_1 and Ec_03_005310_1) or (Ec_13_001210_2 and Ec_17_002930_1 and Ec_13_001380_3 and Ec_13_001210_1 and Ec_13_001380_1 and Ec_13_001680_1 and Ec_17_002860_1 and Ec_13_001370_1) or (Ec_13_001380_2 and Ec_00_009200_1 and Ec_17_002900_1) or (Ec_12_005210_1 and Ec_12_005210_2 and Ec_12_000310_1 and Ec_03_005200_1 and Ec_26_004450_1) or (Ec_17_002870_1 and Ec_17_002910_1 and Ec_13_001210_2 and Ec_17_002930_1 and Ec_13_001380_3 and Ec_13_001210_1 and Ec_13_001380_1 and Ec_13_001680_1 and Ec_17_002860_1 and Ec_13_001370_1) or (Ec_13_001380_2 and Ec_00_009200_1) or (Ec_13_001230_1) or (Ec_17_002910_1) or (Ec_17_002860_1) or (Ec_17_002930_1) or (Ec_17_002870_1 and Ec_17_002910_1 and Ec_13_001210_2 and Ec_17_002930_1 and Ec_13_001380_3 and Ec_13_001210_1 and Ec_13_001380_1 and Ec_13_001680_1 and Ec_17_002940_1 and Ec_17_002860_1 and Ec_13_001370_1) or (Ec_17_002900_1) or (Ec_06_009170_2) or (Ec_06_009450_1 and Ec_03_005310_1) or (Ec_03_005320_1 and Ec_12_005210_1 and Ec_12_005210_2 and Ec_12_000310_1 and Ec_03_005200_1 and Ec_26_004450_1)

292. dipeptidyl-peptidase (3.4.14.2-RXN)
   a dipeptidyl-peptidase II substrate + H2O => a dipeptide + a peptide + 2 H+  (cytosol)
   Genes: (Ec_02_005880_1) or (Ec_23_001950_1) or (Ec_26_000890_1 and Ec_26_000890_2 and Ec_26_000900_1) or (Ec_01_001860_1) or (Ec_05_005410_1) or (Ec_22_000110_3 and Ec_22_000110_1 and Ec_22_000110_2) or (Ec_01_008560_1) or (Ec_03_003170_1)

293. dipeptidyl-peptidase (3.4.14.4-RXN)
   a dipeptidyl-peptidase III substrate + H2O => a peptide + a dipeptide + 2 H+  (cytosol)
   Genes: (Ec_23_001950_1) or (Ec_02_005880_1) or (Ec_05_005410_1) or (Ec_22_000110_3 and Ec_22_000110_1 and Ec_22_000110_2) or (Ec_01_008560_1) or (Ec_03_003170_1) or (Ec_26_000890_1 and Ec_26_000890_2 and Ec_26_000900_1)

294. DPP IV/CD26 (3.4.14.5-RXN)
   a dipeptidyl-peptidase IV substrate + H2O => a dipeptide + a peptide + 2 H+  (cytosol)
   Genes: (Ec_17_001860_1) or (Ec_02_005880_1) or (Ec_01_002110_1) or (Ec_23_001950_1) or (Ec_01_008560_1) or (Ec_17_001860_1 and Ec_17_001790_2 and Ec_17_001760_2 and Ec_17_001790_1 and Ec_17_001760_1) or (Ec_05_005410_1) or (Ec_22_000110_3 and Ec_22_000110_1 and Ec_22_000110_2) or (Ec_17_001760_2 and Ec_17_001760_1) or (Ec_03_003170_1) or (Ec_26_000890_1 and Ec_26_000890_2 and Ec_26_000900_1)

295. tripeptidyl-peptidase (3.4.14.9-RXN)
   a tripeptidyl-peptidase I substrate + H2O => a peptide + 2 H+ + a tripeptide  (cytosol)
   Genes: (Ec_05_003080_1 and Ec_05_003080_2) or (Ec_00_006950_1) or (Ec_01_009200_1) or (Ec_01_003770_1)

296. PCP (3.4.16.2-RXN)
   a lysosomal Pro-Xaa carboxypeptidase substrate + H2O => a peptide with a C-terminal L-proline + a proteinogenic amino acid  (cytosol)
   Genes: (Ec_01_001860_1) or (Ec_03_003170_1) or (Ec_07_001270_2 and Ec_07_001270_1) or (Ec_04_000680_1)

297. 3.4.11.1-RXN (3.4.16.5-RXN)
   a carboxypeptidase C substrate + H2O => a peptide + a proteinogenic amino acid  (cytosol)
   Genes: (Ec_27_002670_1) or (Ec_04_001080_1)

298. CPM (3.4.17.12-RXN)
   a [peptide]-with a C-terminal L-arginine + H2O => a peptide + L-arginine  (cytosol)
   Genes: (Ec_06_001280_1) or (Ec_10_005560_1) or (Ec_11_003220_1) or (Ec_26_002930_3 and Ec_26_002930_1) or (Ec_24_003300_3 and Ec_24_003270_1 and Ec_24_003300_2 and Ec_03_002500_3 and Ec_24_003380_1 and Ec_24_003300_1 and Ec_03_002500_1 and Ec_03_002560_1) or (Ec_24_003400_1) or (Ec_24_003380_1) or (Ec_03_002560_1) or (Ec_03_002500_1 and Ec_03_002500_3) or (Ec_24_003300_1 and Ec_24_003300_2 and Ec_24_003300_3) or (Ec_24_003270_1) or (Ec_24_003290_1) or (Ec_24_003300_3 and Ec_24_003270_1 and Ec_24_003300_2 and Ec_24_003380_1 and Ec_24_003300_1) or (Ec_03_003220_1) or (Ec_24_003300_3 and Ec_24_003270_1 and Ec_24_003300_2 and Ec_24_003380_1 and Ec_24_003300_1 and Ec_03_002560_1) or (Ec_24_000110_1)

299. RXN-13568
   2 L-arginine + 3 a reduced flavodoxin + 4 dioxygen => 3 an oxidized flavodoxin + 4 H2O + 2 H+ + 2 L-citrulline + 2 nitric oxide  (cytosol)
   Genes: Ec_07_002260_1

300. Adrenodoxin reductase (FLAVONADPREDUCT-RXN)
   a reduced flavodoxin + NADP+ <=> an oxidized flavodoxin + NADPH + H+  (cytosol)
   Genes: (Ec_27_004010_1) or (Ec_27_003070_1) or (Ec_27_003070_2)

301. 3.4.11.1-RXN (3.4.17.19-RXN)
   a carboxypeptidase Taq substrate + H2O => a proteinogenic amino acid + a peptide  (cytosol)
   Genes: Ec_24_001420_1

302. Folatepolyglutamate(n) (3.4.17.21-RXN)
   a [protein] with C-terminal α-L-glutamate + H2O => a peptide + L-glutamate  (cytosol)
   Genes: (Ec_02_005610_1) or (Ec_27_000030_1) or (Ec_03_000060_1) or (Ec_14_005450_1) or (Ec_03_000200_1) or (Ec_20_004200_1) or (Ec_03_000060_1 and Ec_12_006640_1 and Ec_03_000200_1) or (Ec_03_000060_1 and Ec_03_000200_1) or (Ec_20_004020_1 and Ec_10_001560_1 and Ec_06_002720_1 and Ec_10_002560_1) or (Ec_23_002850_1 and Ec_23_002830_1)

303. 3.4.21.92-RXN (3.4.18.1-RXN)
   a cathepsin X substrate + H2O => a peptide + an L-amino acid  (cytosol)
   Genes: (Ec_10_003820_1) or (Ec_03_002460_1) or (Ec_25_000210_1) or (Ec_13_000990_1) or (Ec_13_000990_1 and Ec_03_002460_1) or (Ec_01_006960_1) or (Ec_27_000190_1 and Ec_14_001100_1) or (Ec_19_002520_1) or (Ec_17_004090_1) or (Ec_03_002460_2)